Caretonoid metabolism in Rhodotorula toruloides
Subsystem of rhtoGEM (SysBioChalmers/workshops), a genome-scale metabolic model of Rhodotorula toruloides. It holds 7 reactions and 2 genes.

reaction | equation | compartment | EC | gene rule | PMID
phytoene synthase | geranylgeranyl diphosphate ⇌ 15-cis-phytoene + diphosphate | cytoplasm | 2.5.1.32 | RHTO_04605 | -
phytoene dehydrogenase | 15-cis-phytoene + 3 NAD ⇌ neurosporene + 3 H+ + 3 NADH | cytoplasm | 1.3.99.28 | RHTO_04602 | -
phytoene dehydrogenase | neurosporene + H+ + NADH + oxygen ⇌ lycopene + 2 H2O + NAD | cytoplasm | 1.3.99.31 | RHTO_04602 | -
phytoene synthase | lycopene ⇌ gamma-carotene | cytoplasm | 5.5.1.19 | RHTO_04605 | -
phytoene synthase | gamma-carotene ⇌ beta-carotene | cytoplasm | 5.5.1.19 | RHTO_04605 | -
phytoene synthase | gamma-carotene ⇌ torulene | cytoplasm | - | RHTO_04605 | -
torularhodin synthase | torulene + oxygen ⇌ torularhodin | cytoplasm | - | - | -